Microbial metabolism in diverse environments - Glarea lozoyensis (part 2 of 2)
KEGG pathway glz01120
Organism: Glarea lozoyensis (Eukaryotes > Fungi > Ascomycetes > Leotiomycetes)
Derived from the reference map by orthology, which does not show that the pathway is active here.

Further reactions
- 2-Oxoglutarate <=> Succinyl-CoA. 2-Oxoglutarate + CoA + NAD+ <=> Succinyl-CoA + CO2 + NADH + H+ (R08549, EC 1.2.1.105). Catalysed by 2-oxoglutarate dehydrogenase E1 component: GLAREA_07368; dihydrolipoyl dehydrogenase: GLAREA_12425; 2-oxoglutarate dehydrogenase E2 component (dihydrolipoamide succinyltransferase): GLAREA_10242.
- L-Glutamate <=> 4-Aminobutanoate. L-Glutamate <=> 4-Aminobutanoate + CO2 (R00261, EC 4.1.1.15). Catalysed by glutamate decarboxylase: GLAREA_01080, GLAREA_01325, GLAREA_05210.
- 4-Aminobutanoate <=> Succinate semialdehyde. 4-Aminobutanoate + 2-Oxoglutarate <=> Succinate semialdehyde + L-Glutamate (R01648, EC 2.6.1.19). Catalysed by 4-aminobutyrate aminotransferase / (S)-3-amino-2-methylpropionate transaminase: GLAREA_11153.
- L-Glutamate <=> L-Glutamyl-tRNA(Glu). tRNA(Glu) + L-Glutamate + ATP <=> L-Glutamyl-tRNA(Glu) + Diphosphate + AMP (R05578, EC 6.1.1.17). Catalysed by glutamyl-tRNA synthetase: GLAREA_00714, GLAREA_08876, GLAREA_12670.
- (S)-4-Amino-5-oxopentanoate <=> 5-Aminolevulinate. 5-Aminolevulinate <=> (S)-4-Amino-5-oxopentanoate (R02272, EC 5.4.3.8). Catalysed by glutamate-1-semialdehyde 2,1-aminomutase: GLAREA_01276.
- 5-Aminolevulinate <=> Porphobilinogen. 2 5-Aminolevulinate <=> Porphobilinogen + 2 H2O (R00036, EC 4.2.1.24). Catalysed by porphobilinogen synthase: GLAREA_10232.
- Porphobilinogen <=> Hydroxymethylbilane. 4 Porphobilinogen + H2O <=> Hydroxymethylbilane + 4 Ammonia (R00084, EC 2.5.1.61). Catalysed by hydroxymethylbilane synthase: GLAREA_02964.
- Hydroxymethylbilane <=> Uroporphyrinogen III. Hydroxymethylbilane <=> Uroporphyrinogen III + H2O (R03165, EC 4.2.1.75). Catalysed by uroporphyrinogen-III synthase: GLAREA_10058.
- Uroporphyrinogen III <=> Precorrin 2. 2 S-Adenosyl-L-methionine + Uroporphyrinogen III <=> 2 S-Adenosyl-L-homocysteine + Precorrin 2 (R03194, EC 2.1.1.107). Catalysed by uroporphyrin-III C-methyltransferase: GLAREA_12128.
- Precorrin 2 <=> Sirohydrochlorin. Precorrin 2 + NAD+ <=> Sirohydrochlorin + NADH + H+ (R03947, EC 1.3.1.76). Catalysed by precorrin-2 dehydrogenase / sirohydrochlorin ferrochelatase: GLAREA_08253.
- Isocitrate <=> Glyoxylate. Isocitrate <=> Succinate + Glyoxylate (R00479, EC 4.1.3.1). Catalysed by isocitrate/methylisocitrate lyase: GLAREA_01576, GLAREA_09662, GLAREA_09995.
- Isocitrate <=> 2-Oxoglutarate. Isocitrate + NAD+ <=> 2-Oxoglutarate + CO2 + NADH + H+ (R00709, EC 1.1.1.41). Catalysed by isocitrate dehydrogenase (NAD+): GLAREA_04844, GLAREA_12605.
- 3-Phospho-D-glycerate <=> 3-Phosphonooxypyruvate. 3-Phospho-D-glycerate + NAD+ <=> 3-Phosphonooxypyruvate + NADH + H+ (R01513, EC 1.1.1.95). Catalysed by D-3-phosphoglycerate dehydrogenase / 2-oxoglutarate reductase: GLAREA_01328, GLAREA_07044.
- D-Fructose 6-phosphate <=> D-Erythrose 4-phosphate. D-Fructose 6-phosphate + Orthophosphate <=> Acetyl phosphate + D-Erythrose 4-phosphate + H2O (R00761, EC 4.1.2.22). Catalysed by xylulose-5-phosphate/fructose-6-phosphate phosphoketolase: GLAREA_03680, GLAREA_11247.
- D-Ribose 5-phosphate <=> 5-Phospho-alpha-D-ribose 1-diphosphate. ATP + D-Ribose 5-phosphate <=> AMP + 5-Phospho-alpha-D-ribose 1-diphosphate (R01049, EC 2.7.6.1). Catalysed by ribose-phosphate pyrophosphokinase: GLAREA_00561, GLAREA_03533, GLAREA_11533.
- L-Pipecolate <=> (S)-2,3,4,5-Tetrahydropyridine-2-carboxylate. L-Pipecolate + Oxygen <=> (S)-2,3,4,5-Tetrahydropyridine-2-carboxylate + Hydrogen peroxide (R02204, EC 1.5.3.7). Catalysed by sarcosine oxidase / L-pipecolate oxidase: GLAREA_00118, GLAREA_11674.
- Hydrogen sulfide + O-Acetyl-L-serine <=> Acetate + L-Cysteine. O-Acetyl-L-serine + Hydrogen sulfide <=> L-Cysteine + Acetate (R00897, EC 2.5.1.47). Catalysed by cysteine synthase: GLAREA_06840, GLAREA_08375; O-acetylhomoserine/O-acetylserine sulfhydrylase: GLAREA_03850, GLAREA_09554.
- L-Serine <=> 5,10-Methylenetetrahydromethanopterin. L-Serine + 5,6,7,8-Tetrahydromethanopterin <=> 5,10-Methylenetetrahydromethanopterin + Glycine + H2O (R09099, EC 2.1.2.1). Catalysed by glycine hydroxymethyltransferase: GLAREA_01943, GLAREA_10556.
- 2-Phospho-D-glycerate <=> 3-Phospho-D-glycerate (R01518, EC 5.4.2.12). Catalysed by 2,3-bisphosphoglycerate-independent phosphoglycerate mutase: GLAREA_02886.
- alpha-D-Glucose 6-phosphate <=> beta-D-Fructose 6-phosphate (R02740, EC 5.3.1.9). Catalysed by glucose-6-phosphate isomerase: GLAREA_12579.
- Phenylacetic acid <=> 2-Hydroxyphenylacetate. Phenylacetic acid + [Reduced NADPH---hemoprotein reductase] + Oxygen <=> 2-Hydroxyphenylacetate + [Oxidized NADPH---hemoprotein reductase] + H2O (R05487, EC 1.14.14.54). Catalysed by phenylacetate 2-hydroxylase: GLAREA_00187, GLAREA_06077.
- Homogentisate <=> 4-Maleylacetoacetate. Homogentisate + Oxygen <=> 4-Maleylacetoacetate (R02519, EC 1.13.11.5). Catalysed by homogentisate 1,2-dioxygenase: GLAREA_00182, GLAREA_01457, GLAREA_02218.
- 3-Fumarylpyruvate <=> Fumarate + Pyruvate. 3-Fumarylpyruvate + H2O <=> Fumarate + Pyruvate (R01085, EC 3.7.1.5). Catalysed by acylpyruvate hydrolase: GLAREA_05396.
- Benzoate <=> 4-Hydroxybenzoate. Benzoate + [Reduced NADPH---hemoprotein reductase] + Oxygen <=> 4-Hydroxybenzoate + [Oxidized NADPH---hemoprotein reductase] + H2O (R01295, EC 1.14.14.92). Catalysed by benzoate 4-monooxygenase: GLAREA_05688.
- Formate <=> CO2. Formate + NAD+ <=> H+ + CO2 + NADH (R00519, EC 1.17.1.9). Catalysed by formate dehydrogenase: GLAREA_01144.
- S-(Hydroxymethyl)glutathione <=> S-Formylglutathione. S-(Hydroxymethyl)glutathione + NAD+ <=> S-Formylglutathione + NADH + H+ (R06983, EC 1.1.1.284). Catalysed by S-(hydroxymethyl)glutathione dehydrogenase / alcohol dehydrogenase: GLAREA_03363.
- S-Formylglutathione <=> Formate. S-Formylglutathione + H2O <=> Formate + Glutathione (R00527, EC 3.1.2.12). Catalysed by S-formylglutathione hydrolase: GLAREA_05493.
- 5-Methyltetrahydrofolate <=> 5,10-Methylenetetrahydrofolate. 5-Methyltetrahydrofolate + NADP+ <=> 5,10-Methylenetetrahydrofolate + NADPH + H+ (R01224, EC 1.5.1.53). Catalysed by methylenetetrahydrofolate reductase (NADPH): GLAREA_11463, GLAREA_12614.
- D-Gluconic acid <=> 6-Phospho-D-gluconate. ATP + D-Gluconic acid <=> ADP + 6-Phospho-D-gluconate (R01737, EC 2.7.1.12). Catalysed by gluconokinase: GLAREA_12337.
- 2-Dehydro-3-deoxy-D-gluconate <=> (4S)-4,6-Dihydroxy-2,5-dioxohexanoate. 2-Dehydro-3-deoxy-D-gluconate + NAD+ <=> (4S)-4,6-Dihydroxy-2,5-dioxohexanoate + NADH + H+ (R01542, EC 1.1.1.127). Catalysed by 2-dehydro-3-deoxy-D-gluconate 5-dehydrogenase: GLAREA_00297.
- Xanthine <=> Urate. Xanthine + NAD+ + H2O <=> Urate + NADH + H+ (R02103, EC 1.17.1.4). Catalysed by xanthine dehydrogenase/oxidase: GLAREA_08868, GLAREA_09632.
- Urate <=> 5-Hydroxyisourate. Urate + Oxygen + H2O <=> 5-Hydroxyisourate + Hydrogen peroxide (R02106, EC 1.7.3.3). Catalysed by urate oxidase: GLAREA_06901.
- 5-Hydroxyisourate <=> 5-Hydroxy-2-oxo-4-ureido-2,5-dihydro-1H-imidazole-5-carboxylate. 5-Hydroxyisourate + H2O <=> 5-Hydroxy-2-oxo-4-ureido-2,5-dihydro-1H-imidazole-5-carboxylate (R06601, EC 3.5.2.17). Catalysed by 5-hydroxyisourate hydrolase: GLAREA_04483.
- (S)-Allantoin <=> Allantoate. (S)-Allantoin + H2O <=> Allantoate (R02425, EC 3.5.2.5). Catalysed by allantoinase: GLAREA_05330.
- Allantoate <=> (S)-Ureidoglycolate + Urea. Allantoate + H2O <=> (S)-Ureidoglycolate + Urea (R02422, EC 3.5.3.4). Catalysed by allantoicase: GLAREA_00463, GLAREA_06551.
- Urea <=> Cyanamide. Urea <=> Cyanamide + H2O (R00778, EC 4.2.1.69). Catalysed by cyanamide hydratase: GLAREA_02798.
- Urea <=> HCO3- + Ammonia. Urea + 2 H2O <=> HCO3- + 2 Ammonia (R13420, EC 3.5.1.5). Catalysed by urease: GLAREA_03790.
- Ammonia <=> L-Glutamine. ATP + L-Glutamate + Ammonia <=> ADP + Orthophosphate + L-Glutamine (R00253, EC 6.3.1.2). Catalysed by glutamine synthetase: GLAREA_00515, GLAREA_02627.
- 1,3,7-Trimethyluric acid <=> 3,6,8-Trimethylallantoin. 1,3,7-Trimethyluric acid + Oxygen + 2 H2O <=> 3,6,8-Trimethylallantoin + CO2 + Hydrogen peroxide (R07981, EC 1.7.3.3). Catalysed by urate oxidase: GLAREA_06901.
- Acrylic acid <=> Acrylamide. Acrylic acid + Ammonia <=> Acrylamide + H2O (R05551, EC 3.5.1.4). Catalysed by amidase: GLAREA_00575, GLAREA_00947, GLAREA_01282, GLAREA_01669, GLAREA_02659, GLAREA_04330, GLAREA_08866, GLAREA_09574, GLAREA_09622, GLAREA_10430, GLAREA_11181, GLAREA_12804.
- Sulfate <=> Adenylyl sulfate. ADP + Sulfate <=> Orthophosphate + Adenylyl sulfate (R00530, EC 2.7.7.5). Catalysed by sulfate adenylyltransferase (ADP) / ATP adenylyltransferase: GLAREA_10809.
- 3'-Phosphoadenylyl sulfate <=> Adenylyl sulfate. 3'-Phosphoadenylyl sulfate + H2O <=> Adenylyl sulfate + Orthophosphate (R00508, EC 3.1.3.7). Catalysed by 3'(2'), 5'-bisphosphate nucleotidase: GLAREA_01572.
- Sulfite <=> Sulfate. Sulfite + Oxygen + H2O <=> Sulfate + Hydrogen peroxide (R00533, EC 1.8.3.1). Catalysed by sulfite oxidase: GLAREA_10371, GLAREA_10537.
- O-Succinyl-L-homoserine + Hydrogen sulfide <=> L-Homocysteine + Succinate (R01288, EC 2.5.1.48). Catalysed by cystathionine gamma-synthase: GLAREA_02912, GLAREA_04631, GLAREA_05111, GLAREA_12201.
- Methanol <=> Formaldehyde. Methanol + Oxygen <=> Formaldehyde + Hydrogen peroxide (R00608, EC 1.1.3.13). Catalysed by alcohol oxidase: GLAREA_02973, GLAREA_06765, GLAREA_10773, GLAREA_12622.
- Nitric oxide <=> Nitrous oxide. 2 Nitric oxide + NADH + H+ <=> Nitrous oxide + NAD+ + H2O (R02492, EC 1.7.1.14). Catalysed by fungal nitric oxide reductase: GLAREA_09633.
- Nitric oxide <=> Nitrous oxide. 2 Nitric oxide + NADPH + H+ <=> Nitrous oxide + NADP+ + H2O (R09446, EC 1.7.1.14). Catalysed by fungal nitric oxide reductase: GLAREA_09633.
- Nitric oxide <=> Nitrous oxide. Nitric oxide + Azide <=> Nitrous oxide + Nitrogen (R09808, EC 1.7.1.14). Catalysed by fungal nitric oxide reductase: GLAREA_09633.
- Nitric oxide <=> Nitrous oxide. Nitric oxide + Ammonia <=> Nitrous oxide + H2O (R09809, EC 1.7.1.14). Catalysed by fungal nitric oxide reductase: GLAREA_09633.
- Thiosulfate <=> Sulfite. Thiosulfate + Cyanide ion <=> Sulfite + Thiocyanate (R01931, EC 2.8.1.1). Catalysed by thiosulfate/3-mercaptopyruvate sulfurtransferase: GLAREA_06973.
- D-Glucose 1-phosphate <=> UDP-glucose. UTP + D-Glucose 1-phosphate <=> Diphosphate + UDP-glucose (R00289, EC 2.7.7.9). Catalysed by UTP--glucose-1-phosphate uridylyltransferase: GLAREA_04810.
- UDP-glucose <=> UDP-glucuronate. UDP-glucose + H2O + 2 NAD+ <=> UDP-glucuronate + 2 NADH + 2 H+ (R00286, EC 1.1.1.22). Catalysed by UDPglucose 6-dehydrogenase: GLAREA_09402.
- O-Phospho-L-serine <=> L-Serine. O-Phospho-L-serine + H2O <=> L-Serine + Orthophosphate (R00582, EC 3.1.3.3). Catalysed by phosphoserine phosphatase: GLAREA_12153.
- Ethanol <=> Acetaldehyde. Ethanol + NADP+ <=> Acetaldehyde + NADPH + H+ (R00746, EC 1.1.1.2). Catalysed by alcohol dehydrogenase (NADP+): GLAREA_01111, GLAREA_01812, GLAREA_10413, GLAREA_12326.
- Ethanol <=> Acetaldehyde. Ethanol + NAD+ <=> Acetaldehyde + NADH + H+ (R00754, EC 1.1.1.1). Catalysed by S-(hydroxymethyl)glutathione dehydrogenase / alcohol dehydrogenase: GLAREA_03363; alcohol dehydrogenase, propanol-preferring: GLAREA_01541, GLAREA_07523, GLAREA_07526.
- D-Fructose 1-phosphate <=> Glycerone phosphate. D-Fructose 1-phosphate <=> Glycerone phosphate + D-Glyceraldehyde (R02568, EC 4.1.2.13). Catalysed by fructose-bisphosphate aldolase, class II: GLAREA_06008, GLAREA_11810.
- alpha-D-Glucose <=> beta-D-Glucose (R01602, EC 5.1.3.3). Catalysed by aldose 1-epimerase: GLAREA_03479, GLAREA_05044, GLAREA_10777, GLAREA_12718.
- D-Glucono-1,5-lactone <=> D-Gluconic acid. D-Glucono-1,5-lactone + H2O <=> D-Gluconic acid (R01519, EC 3.1.1.17). Catalysed by gluconolactonase: GLAREA_09440.
- beta-D-Glucose <=> beta-D-Glucose 6-phosphate. ATP + beta-D-Glucose <=> ADP + beta-D-Glucose 6-phosphate (R01600, EC 2.7.1.1). Catalysed by hexokinase: GLAREA_00039, GLAREA_02282, GLAREA_02311, GLAREA_02375.
- alpha-D-Glucose <=> alpha-D-Glucose 6-phosphate. ATP + alpha-D-Glucose <=> ADP + alpha-D-Glucose 6-phosphate (R01786, EC 2.7.1.1). Catalysed by hexokinase: GLAREA_00039, GLAREA_02282, GLAREA_02311, GLAREA_02375.
- D-Glucose 1-phosphate <=> alpha-D-Glucose 6-phosphate (R00959, EC 5.4.2.2). Catalysed by phosphoglucomutase: GLAREA_11476.
- Benzoyl phosphate <=> Benzoate. Benzoyl phosphate + H2O <=> Benzoate + Orthophosphate (R01421, EC 3.6.1.7). Catalysed by acylphosphatase: GLAREA_09450.
- Pyridoxine <=> Pyridoxal. Pyridoxine + NADP+ <=> Pyridoxal + NADPH + H+ (R01708, EC 1.1.1.65). Catalysed by pyridoxine 4-dehydrogenase: GLAREA_06251, GLAREA_08614, GLAREA_08895, GLAREA_11837.
- Pyridoxamine <=> Pyridoxal. Pyridoxamine + H2O + Oxygen <=> Pyridoxal + Ammonia + Hydrogen peroxide (R01710, EC 1.4.3.5). Catalysed by pyridoxamine 5'-phosphate oxidase: GLAREA_08198, GLAREA_10524.
- Pyridoxine <=> Pyridoxal. Pyridoxine + Oxygen <=> Pyridoxal + Hydrogen peroxide (R01711, EC 1.4.3.5). Catalysed by pyridoxamine 5'-phosphate oxidase: GLAREA_08198, GLAREA_10524.
- L-Homoserine <=> O-Phospho-L-homoserine. ATP + L-Homoserine <=> ADP + O-Phospho-L-homoserine (R01771, EC 2.7.1.39). Catalysed by homoserine kinase: GLAREA_07079.
- O-Phospho-L-homoserine <=> L-Threonine. O-Phospho-L-homoserine + H2O <=> L-Threonine + Orthophosphate (R01466, EC 4.2.3.1). Catalysed by threonine synthase: GLAREA_02516.
- L-Threonine <=> Glycine. L-Threonine <=> Glycine + Acetaldehyde (R00751, EC 4.1.2.48). Catalysed by threonine aldolase: GLAREA_12251.
- L-Homoserine <=> L-Aspartate 4-semialdehyde. L-Homoserine + NAD+ <=> L-Aspartate 4-semialdehyde + NADH + H+ (R01773, EC 1.1.1.3). Catalysed by homoserine dehydrogenase: GLAREA_07508.
- L-Homoserine <=> L-Aspartate 4-semialdehyde. L-Homoserine + NADP+ <=> L-Aspartate 4-semialdehyde + NADPH + H+ (R01775, EC 1.1.1.3). Catalysed by homoserine dehydrogenase: GLAREA_07508.
- L-Homoserine <=> O-Succinyl-L-homoserine. Succinyl-CoA + L-Homoserine <=> CoA + O-Succinyl-L-homoserine (R01777, EC 2.3.1.46). Catalysed by homoserine O-acetyltransferase/O-succinyltransferase: GLAREA_11781.
- Pectin <=> Pectate. Pectin + n H2O <=> n Methanol + Pectate (R02362, EC 3.1.1.11). Catalysed by pectinesterase: GLAREA_00666, GLAREA_03761, GLAREA_12835.
- Pectate <=> Digalacturonate. Pectate + H2O <=> Digalacturonate + Pectate (R02360, EC 3.2.1.15). Catalysed by polygalacturonase: GLAREA_00667, GLAREA_10107, GLAREA_10958.
- Digalacturonate <=> D-Galacturonate. Digalacturonate + H2O <=> 2 D-Galacturonate (R07413, EC 3.2.1.67). Catalysed by galacturan 1,4-alpha-galacturonidase: GLAREA_08437, GLAREA_09917.
- Pectate <=> 4-(4-Deoxy-alpha-D-gluc-4-enuronosyl)-D-galacturonate. Pectate <=> 4-(4-Deoxy-alpha-D-gluc-4-enuronosyl)-D-galacturonate + Pectate (R02361, EC 4.2.2.2). Catalysed by pectate lyase: GLAREA_00006, GLAREA_08283, GLAREA_09321, GLAREA_11263; pectate lyase: GLAREA_01641, GLAREA_07373.
- L-Rhamnofuranose <=> L-Rhamnono-1,4-lactone. L-Rhamnofuranose + NAD+ <=> L-Rhamnono-1,4-lactone + NADH + H+ (R03942, EC 1.1.1.173). Catalysed by L-rhamnose 1-dehydrogenase: GLAREA_03301.
- L-Rhamnono-1,4-lactone <=> L-Rhamnonate. L-Rhamnono-1,4-lactone + H2O <=> L-Rhamnonate (R03772, EC 3.1.1.65). Catalysed by L-rhamnono-1,4-lactonase: GLAREA_03430.
- L-Rhamnonate <=> 2-Dehydro-3-deoxy-L-rhamnonate. L-Rhamnonate <=> 2-Dehydro-3-deoxy-L-rhamnonate + H2O (R03774, EC 4.2.1.90). Catalysed by L-rhamnonate dehydratase: GLAREA_03300.
- 2-Dehydro-3-deoxy-L-rhamnonate <=> (S)-Lactaldehyde. 2-Dehydro-3-deoxy-L-rhamnonate <=> (S)-Lactaldehyde + Pyruvate (R02261, EC 4.1.2.53). Catalysed by 2-keto-3-deoxy-L-rhamnonate aldolase: GLAREA_03429.
- epsilon-Caprolactone <=> 6-Hydroxyhexanoic acid. epsilon-Caprolactone + H2O <=> 6-Hydroxyhexanoic acid (R03751, EC 3.1.1.17). Catalysed by gluconolactonase: GLAREA_09440.
- 6-Hydroxyhexanoic acid <=> Adipate semialdehyde. 6-Hydroxyhexanoic acid + NADP+ <=> Adipate semialdehyde + NADPH + H+ (R05231, EC 1.1.1.2). Catalysed by alcohol dehydrogenase (NADP+): GLAREA_01111, GLAREA_01812, GLAREA_10413, GLAREA_12326.
- D-Allose 6-phosphate <=> D-Allulose 6-phosphate (R09030, EC 5.3.1.6). Catalysed by ribose 5-phosphate isomerase B: GLAREA_04132.
- 3-Hydroxy-3-(4-methylpent-3-en-1-yl)glutaryl-CoA <=> 7-Methyl-3-oxo-6-octenoyl-CoA. 3-Hydroxy-3-(4-methylpent-3-en-1-yl)glutaryl-CoA <=> 7-Methyl-3-oxo-6-octenoyl-CoA + Acetate (R08090, EC 4.1.3.4). Catalysed by hydroxymethylglutaryl-CoA lyase: GLAREA_03475.
- O-Phospho-L-serine <=> 3-Phosphonooxypyruvate. O-Phospho-L-serine + 2-Oxoglutarate <=> 3-Phosphonooxypyruvate + L-Glutamate (R04173, EC 2.6.1.52). Catalysed by phosphoserine aminotransferase: GLAREA_01038.
- Parathion <=> Paraoxon. Parathion + [Reduced NADPH---hemoprotein reductase] + Oxygen <=> Paraoxon + [Oxidized NADPH---hemoprotein reductase] + Sulfur + H2O (R05259, EC 1.14.14.1). Catalysed by cytochrome P450 / NADPH-cytochrome P450 reductase: GLAREA_00282, GLAREA_02278, GLAREA_04331.
- Chloroacetaldehyde <=> Chloroacetic acid. Chloroacetaldehyde + NAD+ + H2O <=> Chloroacetic acid + NADH + H+ (R05286, EC 1.2.1.3). Catalysed by aldehyde dehydrogenase (NAD+): GLAREA_01562, GLAREA_03708, GLAREA_08114, GLAREA_08697, GLAREA_12896.
- trans-3-Chloro-2-propene-1-ol <=> trans-3-Chloroallyl aldehyde. trans-3-Chloro-2-propene-1-ol + NAD+ <=> trans-3-Chloroallyl aldehyde + NADH + H+ (R05233, EC 1.1.1.1). Catalysed by S-(hydroxymethyl)glutathione dehydrogenase / alcohol dehydrogenase: GLAREA_03363; alcohol dehydrogenase, propanol-preferring: GLAREA_01541, GLAREA_07523, GLAREA_07526.
- trans-3-Chloroallyl aldehyde <=> trans-3-Chloroacrylic acid. trans-3-Chloroallyl aldehyde + H2O <=> trans-3-Chloroacrylic acid + 2 H+ (R05237, EC 1.2.1.3). Catalysed by aldehyde dehydrogenase (NAD+): GLAREA_01562, GLAREA_03708, GLAREA_08114, GLAREA_08697, GLAREA_12896.
- cis-3-Chloro-2-propene-1-ol <=> cis-3-Chloroallyl aldehyde. cis-3-Chloro-2-propene-1-ol + NAD+ <=> cis-3-Chloroallyl aldehyde + NADH + H+ (R05234, EC 1.1.1.1). Catalysed by S-(hydroxymethyl)glutathione dehydrogenase / alcohol dehydrogenase: GLAREA_03363; alcohol dehydrogenase, propanol-preferring: GLAREA_01541, GLAREA_07523, GLAREA_07526.
- cis-3-Chloroallyl aldehyde <=> cis-3-Chloroacrylic acid. cis-3-Chloroallyl aldehyde + H2O <=> cis-3-Chloroacrylic acid + 2 H+ (R05238, EC 1.2.1.3). Catalysed by aldehyde dehydrogenase (NAD+): GLAREA_01562, GLAREA_03708, GLAREA_08114, GLAREA_08697, GLAREA_12896.
- 1-Hydroxymethylnaphthalene <=> 1-Naphthaldehyde. 1-Hydroxymethylnaphthalene + NAD+ <=> 1-Naphthaldehyde + NADH + H+ (R06917, EC 1.1.1.1). Catalysed by S-(hydroxymethyl)glutathione dehydrogenase / alcohol dehydrogenase: GLAREA_03363; alcohol dehydrogenase, propanol-preferring: GLAREA_01541, GLAREA_07523, GLAREA_07526.
- (2-Naphthyl)methanol <=> 2-Naphthaldehyde. (2-Naphthyl)methanol + NAD+ <=> 2-Naphthaldehyde + NADH + H+ (R06927, EC 1.1.1.1). Catalysed by S-(hydroxymethyl)glutathione dehydrogenase / alcohol dehydrogenase: GLAREA_03363; alcohol dehydrogenase, propanol-preferring: GLAREA_01541, GLAREA_07523, GLAREA_07526.
- 2-Phenylacetamide <=> Phenylacetic acid. 2-Phenylacetamide + H2O <=> Phenylacetic acid + Ammonia (R02540, EC 3.5.1.4). Catalysed by amidase: GLAREA_00575, GLAREA_00947, GLAREA_01282, GLAREA_01669, GLAREA_02659, GLAREA_04330, GLAREA_08866, GLAREA_09574, GLAREA_09622, GLAREA_10430, GLAREA_11181, GLAREA_12804.
- Phenylacetonitrile <=> Phenylacetic acid. Phenylacetonitrile + 2 H2O <=> Phenylacetic acid + Ammonia (R07855, EC 3.5.5.1). Catalysed by nitrilase: GLAREA_02924, GLAREA_10501.
- Benzonitrile <=> Benzoate. Benzonitrile + 2 H2O <=> Benzoate + Ammonia (R05591, EC 3.5.5.1). Catalysed by nitrilase: GLAREA_02924, GLAREA_10501.
- Benzamide <=> Benzoate. Benzamide + H2O <=> Benzoate + Ammonia (R05590, EC 3.5.1.4). Catalysed by amidase: GLAREA_00575, GLAREA_00947, GLAREA_01282, GLAREA_01669, GLAREA_02659, GLAREA_04330, GLAREA_08866, GLAREA_09574, GLAREA_09622, GLAREA_10430, GLAREA_11181, GLAREA_12804.
- L-Rhamnose <=> L-Rhamnono-1,4-lactone. L-Rhamnose + NADP+ <=> L-Rhamnono-1,4-lactone + NADPH + H+ (R10788, EC 1.1.1.377, 1.1.1.378). Catalysed by L-rhamnose 1-dehydrogenase: GLAREA_03301.
- L-Rhamnose <=> L-Rhamnono-1,4-lactone. L-Rhamnose + NAD+ <=> L-Rhamnono-1,4-lactone + NADH + H+ (R10995, EC 1.1.1.378). Catalysed by L-rhamnose 1-dehydrogenase: GLAREA_03301.

Other genes on the map
- GLAREA_06859: CoA-transferase family III (CaiB/BaiF) [K01796; EC 5.1.99.4]

Modules complete in this genome
- Formaldehyde assimilation, xylulose monophosphate pathway (M00344)
- Pentose phosphate pathway (Pentose phosphate cycle) (M00004)
- Pentose phosphate pathway, oxidative phase, glucose-6P => ribulose-5P (M00006)
- Pentose phosphate pathway, non-oxidative phase, fructose-6P => ribose-5P (M00007)
- Assimilatory nitrate reduction, nitrate => ammonia (M00531)
